One subsystem of 1496.3078.PATRIC.KEGGprot.bhi (csbl/cdifficile_diet_interactions), a genome-scale metabolic model of an organism or community that the file does not name: 4 reactions and 4 genes.
The model file names no subsystems; reactions are grouped by the subsystem or pathway that their identifiers have in BiGG, VMH, KEGG or MetaCyc, so a group may be only a fragment of its pathway.
The model names genes by KEGG entries, such as psyt:DSAG12_01122. These are probably homologs, not this organism's own genes.

reaction | equation | compartment | EC | gene rule | PMID
Propanoyl-Coa:(Acceptor) 2,3-Oxidoreductase | Acrylyl-CoA + FADH2 => Propionyl-CoA + FAD | cytosol | 1.3.99.3 | psyt:DSAG12_01122 | -
3-aminopropanal:NAD+ oxidoreductase | 3-Aminopropanal + H2O + NAD <=> NADH + 2 H+ + beta-Alanine | cytosol | 1.2.1.-, 1.2.1.19, 1.2.1.3 | cdc:CD196_2070 | -
3-Aminopropanoate:2-oxoglutarate aminotransferase | 2-Oxoglutarate + beta-Alanine <=> L-Glutamate + 3-Oxopropanoate | cytosol | 2.6.1.19, 2.6.1.55 | cdf:CD630_21580 | -
Pantoate:Beta-Alanine Ligase (Amp-Forming) | ATP + beta-Alanine + Pantoate => PPi + AMP + 2 H+ + PAN | cytosol | 6.3.2.1 | cdf:CD630_15120 | -

Subsystem: beta-Alanine metabolism